Lactobacillus casei M36 (Tjmoutinho/Lactobacillus): Methane metabolism
Organism: Lacticaseibacillus casei M36
4 reactions and 8 genes.
The model file names no subsystems; reactions are grouped by the subsystem or pathway that their identifiers have in BiGG, VMH, KEGG or MetaCyc, so a group may be only a fragment of its pathway.

1. D-arabino-hex-3-ulose-6-phosphate isomerase (rxn03644_c), EC 5.3.1.27
   D-arabino-6-Phospho-hex-3-ulose <-> D-fructose-6-phosphate  (cytosol)
   Genes: 1051657_._3_._peg_._439 or 1051657_._3_._peg_._470

2. ATP:D-fructose-6-phosphate 1-phosphotransferase (rxn00545_c), EC 2.7.1.11
   ATP + D-fructose-6-phosphate <-> ADP + H+ + D-fructose-1,6-bisphosphate  (cytosol)
   Genes: 1051657_._3_._peg_._1648 or 1051657_._3_._peg_._1473

3. D-Fructose-1,6-bisphosphate 1-phosphohydrolase (rxn00549_c), EC 3.1.3.11
   H2O + D-fructose-1,6-bisphosphate -> Phosphate + D-fructose-6-phosphate  (cytosol)
   Genes: 1051657_._3_._peg_._2280 or 1051657_._3_._peg_._1474

4. D-fructose-1,6-bisphosphate D-glyceraldehyde-3-phosphate-lyase (glycerone-phosphate-forming) (rxn00786_c), EC 4.1.2.13
   D-fructose-1,6-bisphosphate <-> Glycerone-phosphate + Glyceraldehyde3-phosphate  (cytosol)
   Genes: 1051657_._3_._peg_._259 or 1051657_._3_._peg_._519

Genes: 1051657_._3_._peg_._1648, 1051657_._3_._peg_._1473, 1051657_._3_._peg_._2280, 1051657_._3_._peg_._1474, 1051657_._3_._peg_._259, 1051657_._3_._peg_._519, 1051657_._3_._peg_._439, 1051657_._3_._peg_._470